Galactose metabolism in Lacrimispora saccharolytica
Subsystem of 84030.0 (lanl/friendlyNets), a genome-scale metabolic model of Lacrimispora saccharolytica. It holds 13 reactions and 29 genes.
The model file names no subsystems; reactions are grouped by the subsystem or pathway that their identifiers have in BiGG, VMH, KEGG or MetaCyc, so a group may be only a fragment of its pathway.

- D-Tagatose 6-phosphate + ATP -> D-Tagatose 1,6-biphosphate + ADP + H+ in the cytosol. ATP:D-tagatose-6-phosphate 1-phosphotransferase (EC 2.7.1.11, 2.7.1.144, 2.7.1.56), encoded by QRV18161.1 or QRV18975.1 or QRV20939.1.
- D-Tagatose 1,6-biphosphate <-> Glycerone-phosphate + Glyceraldehyde3-phosphate in the cytosol. D-tagatose 1,6-bisphosphate D-glyceraldehyde-3-phosphate-lyase (glycerone-phosphate-forming) (EC 4.1.2.40), encoded by QRV21846.1.
- UDP-glucose <-> UDP-galactose in the cytosol. UDPglucose 4-epimerase (EC 5.1.3.2), encoded by QRV19420.1 or QRV18620.1.
- UDP-galactose <-> UDP-D-galacto-1,4-furanose in the cytosol. UDP-D-galactopyranose furanomutase (EC 5.4.99.9), encoded by QRV19551.1.
- UDP-glucose + D-Galactose 1-phosphate <-> UDP-galactose + Glucose-1-phosphate in the cytosol. UDPglucose:alpha-D-galactose-1-phosphate uridylyltransferase (EC 2.7.7.12), encoded by QRV21050.1.
- Dulcose + Protein N-pros-phosphohistidine <-> Galactitol 1-phosphate + Protein histidine in the cytosol. Protein-N(pai)-phosphohistidine:sugar N(pai)-phosphotransferase (EC 2.7.1.69), encoded by QRV19302.1 or QRV20683.1 or QRV19733.1 or QRV21848.1 or QRV21186.1 or QRV21844.1 or QRV21344.1 or QRV19301.1 or QRV20286.1 or QRV20682.1 or QRV19734.1 or QRV21188.1 or QRV21847.1 or QRV21187.1 or QRV22026.1.
- N-Acetyl-D-galactosamine 6-phosphate + H2O <-> D-Galactosamine 6-phosphate + Acetate in the cytosol. N-Acetyl-D-galactosamine 6-phosphate amidohydrolase (EC 3.5.1.25), encoded by QRV18814.1 or QRV21340.1.
- Stachyose + H2O -> Galactose + Melitose in the cytosol. a-galactosidase (stachyose) (EC 3.2.1.22), encoded by QRV19220.1 or QRV18849.1 or QRV19223.1.
- Melibiose + H2O <-> D-Glucose + Galactose in the cytosol. melibiose galactohydrolase (EC 3.2.1.22), encoded by QRV19220.1 or QRV18849.1 or QRV19223.1.
- ATP + Galactose -> ADP + H+ + D-Galactose 1-phosphate in the cytosol. ATP:D-galactose 1-phosphotransferase (EC 2.7.1.6), encoded by QRV20121.1.
- D-Galactose 1-phosphate + UTP -> PPi + UDP-galactose in the cytosol. UTP:alpha-D-galactose-1-phosphate uridylyltransferase (EC 2.7.7.10), encoded by QRV21050.1.
- Melitose + H2O -> Sucrose + Galactose in the cytosol. Raffinose galactohydrolase (EC 3.2.1.22), encoded by QRV19220.1 or QRV18849.1 or QRV19223.1.
- Manninotriose + H2O -> Galactose + Melibiose in the cytosol. rxn03838 (EC 3.2.1.22), encoded by QRV19220.1 or QRV18849.1 or QRV19223.1.